Pathway: Metabolic pathways - Cuculus canorus (common cuckoo) (part 3 of 13)
KEGG pathway cuca01100
Organism: Cuculus canorus (common cuckoo) (Eukaryotes > Animals > Birds > other Neoaves)
Derived from the reference map by orthology, which does not show that the pathway is active here.
Only part of this genome's gene assignments is listed here.

Ubiquinone biosynthesis, eukaryotes, 4-hydroxybenzoate + polyprenyl-PP => ubiquinone (module M00128, complete in this genome):
(6) 2-Methoxy-6-all-trans-polyprenyl-1,4-benzoquinol <=> 5-Methoxy-2-methyl-3-(all-trans-polyprenyl)benzene-1,4-diol. S-Adenosyl-L-methionine + 2-Methoxy-6-all-trans-polyprenyl-1,4-benzoquinol <=> S-Adenosyl-L-homocysteine + 5-Methoxy-2-methyl-3-(all-trans-polyprenyl)benzene-1,4-diol (R09737, EC 2.1.1.201). Catalysed by 2-methoxy-6-polyprenyl-1,4-benzoquinol methylase: COQ5 (104064504).
(7) 5-Methoxy-2-methyl-3-(all-trans-polyprenyl)benzene-1,4-diol => 2-Polyprenyl-3-methyl-6-methoxy-1,4-benzoquinone. Reaction R13456.
(8) 2-Polyprenyl-3-methyl-6-methoxy-1,4-benzoquinone <=> 2-Polyprenyl-3-methyl-5-hydroxy-6-methoxy-1,4-benzoquinone. 2-Polyprenyl-3-methyl-6-methoxy-1,4-benzoquinone + NADH + Oxygen <=> 2-Polyprenyl-3-methyl-5-hydroxy-6-methoxy-1,4-benzoquinone + NAD+ + H2O (R13408, EC 1.14.13.253). Catalysed by 3-demethoxyubiquinone 3-hydroxylase (NADH): COQ7 (104054236).
(9) 2-Polyprenyl-3-methyl-5-hydroxy-6-methoxy-1,4-benzoquinone <=> Ubiquinone. 2-Polyprenyl-3-methyl-5-hydroxy-6-methoxy-1,4-benzoquinone + S-Adenosyl-L-methionine <=> Ubiquinone + S-Adenosyl-L-homocysteine (R08781, EC 2.1.1.64). Catalysed by polyprenyldihydroxybenzoate methyltransferase / 3-demethylubiquinol 3-O-methyltransferase: COQ3.

Ascorbate biosynthesis, animals, glucose-1P => ascorbate (module M00129, complete in this genome):
(1) D-Glucose 1-phosphate <=> UDP-glucose. UTP + D-Glucose 1-phosphate <=> Diphosphate + UDP-glucose (R00289, EC 2.7.7.9). Catalysed by UTP--glucose-1-phosphate uridylyltransferase: UGP2 (104055407).
(2) UDP-glucose <=> UDP-glucuronate. Reaction R00286 (UGDH), as in step 1 of module M00014.
(3) UDP-glucuronate <=> beta-D-Glucuronoside. Reaction R01383 (104059592, 104059593, 104059595, 104059596, 104059597, 104059598, 104059600, 104064696), as in step 2 of module M00014.
(4) beta-D-Glucuronoside <=> D-Glucuronate. Reaction R01478 (GUSB, KL), as in step 3 of module M00014.
(5) D-Glucuronate <=> L-Gulonate. Reaction R01481 (AKR1A1), as in step 4 of module M00014.
(6) L-Gulonate <=> L-Gulono-1,4-lactone. L-Gulono-1,4-lactone + H2O <=> L-Gulonate (R02933, EC 3.1.1.17). Catalysed by gluconolactonase: RGN (104063714), 104063715.
(7) L-Gulono-1,4-lactone => Ascorbate. L-Gulono-1,4-lactone + Oxygen <=> L-xylo-Hexulonolactone + Hydrogen peroxide (R03184, EC 1.1.3.8). Catalysed by L-gulonolactone oxidase: 104061814. Then: Ascorbate <=> L-xylo-Hexulonolactone (R00647). Non-enzymatic. Alternatively: L-Gulono-1,4-lactone + Oxygen <=> Ascorbate + Hydrogen peroxide (R10053, EC 1.1.3.8). Catalysed by L-gulonolactone oxidase: 104061814.

Tryptophan metabolism, tryptophan => kynurenine => 2-aminomuconate (module M00038, complete in this genome):
(1) L-Tryptophan <=> L-Formylkynurenine. L-Tryptophan + Oxygen <=> L-Formylkynurenine (R00678, EC 1.13.11.11, 1.13.11.52). Catalysed by tryptophan 2,3-dioxygenase: TDO2 (104063518); indoleamine 2,3-dioxygenase: 104068583.
(2) L-Formylkynurenine <=> L-Kynurenine. L-Formylkynurenine + H2O <=> Formate + L-Kynurenine (R01959, EC 3.5.1.9). Catalysed by arylformamidase: AFMID (104057632).
(3) L-Kynurenine <=> 3-Hydroxy-L-kynurenine. L-Kynurenine + Oxygen + NADPH + H+ <=> 3-Hydroxy-L-kynurenine + NADP+ + H2O (R01960, EC 1.14.13.9). Catalysed by kynurenine 3-monooxygenase: KMO (104064539).
(4) 3-Hydroxy-L-kynurenine <=> 3-Hydroxyanthranilate. 3-Hydroxy-L-kynurenine + H2O <=> 3-Hydroxyanthranilate + L-Alanine (R02668, EC 3.7.1.3). Catalysed by kynureninase: KYNU (104057596).
(5) 3-Hydroxyanthranilate <=> 2-Amino-3-carboxymuconate semialdehyde. 3-Hydroxyanthranilate + Oxygen <=> 2-Amino-3-carboxymuconate semialdehyde (R02665, EC 1.13.11.6). Catalysed by 3-hydroxyanthranilate 3,4-dioxygenase: HAAO (104058009).
(6) 2-Amino-3-carboxymuconate semialdehyde <=> 2-Aminomuconate semialdehyde. 2-Amino-3-carboxymuconate semialdehyde <=> 2-Aminomuconate semialdehyde + CO2 (R04323, EC 4.1.1.45). Catalysed by aminocarboxymuconate-semialdehyde decarboxylase: ACMSD (104065216).
(7) 2-Aminomuconate semialdehyde <=> 2-Aminomuconate. 2-Aminomuconate semialdehyde + NAD+ + H2O <=> 2-Aminomuconate + H+ + NADH (R03889, EC 1.2.1.32). Catalysed by aminomuconate-semialdehyde dehydrogenase: ALDH8A1 (104056231).

Steroid hormone biosynthesis, cholesterol => pregnenolone => progesterone (module M00107, complete in this genome):
(1) Cholesterol <=> 20alpha-Hydroxycholesterol. Cholesterol + Oxygen + 2 H+ + 2 Reduced adrenal ferredoxin <=> 20alpha-Hydroxycholesterol + H2O + 2 Oxidized adrenal ferredoxin (R01454, EC 1.14.15.6). Catalysed by cholesterol monooxygenase (side-chain-cleaving): 104066308.
(2) 20alpha-Hydroxycholesterol <=> 20alpha,22beta-Dihydroxycholesterol. 20alpha-Hydroxycholesterol + Oxygen + 2 Reduced adrenal ferredoxin + 2 H+ <=> 20alpha,22beta-Dihydroxycholesterol + H2O + 2 Oxidized adrenal ferredoxin (R04854, EC 1.14.15.6). Catalysed by cholesterol monooxygenase (side-chain-cleaving): 104066308.
(3) From the substrate of step 1: Cholesterol <=> 22(R)-Hydroxycholesterol. Cholesterol + Oxygen + 2 Reduced adrenal ferredoxin + 2 H+ <=> 22(R)-Hydroxycholesterol + H2O + 2 Oxidized adrenal ferredoxin (R02723, EC 1.14.15.6). Catalysed by cholesterol monooxygenase (side-chain-cleaving): 104066308.
(4) 22(R)-Hydroxycholesterol <=> 20alpha,22beta-Dihydroxycholesterol. 22(R)-Hydroxycholesterol + Oxygen + 2 Reduced adrenal ferredoxin + 2 H+ <=> 20alpha,22beta-Dihydroxycholesterol + H2O + 2 Oxidized adrenal ferredoxin (R04855, EC 1.14.15.6). Catalysed by cholesterol monooxygenase (side-chain-cleaving): 104066308.
(5) 20alpha,22beta-Dihydroxycholesterol <=> Pregnenolone. 20alpha,22beta-Dihydroxycholesterol + Oxygen + 2 Reduced adrenal ferredoxin + 2 H+ <=> 4-Methylpentanal + Pregnenolone + 2 H2O + 2 Oxidized adrenal ferredoxin (R03933, EC 1.14.15.6). Catalysed by cholesterol monooxygenase (side-chain-cleaving): 104066308.
(6) Pregnenolone <=> Progesterone. Pregnenolone + NAD+ <=> Progesterone + NADH + H+ (R02216, EC 1.1.1.145, 5.3.3.1). Catalysed by 3beta-hydroxy-Delta5-steroid dehydrogenase / steroid Delta-isomerase: 104055667.

C19/C18-Steroid hormone biosynthesis, pregnenolone => androstenedione => estrone (module M00110, complete in this genome):
(1) Pregnenolone <=> 17alpha-Hydroxypregnenolone. Pregnenolone + [Reduced NADPH---hemoprotein reductase] + Oxygen <=> 17alpha-Hydroxypregnenolone + [Oxidized NADPH---hemoprotein reductase] + H2O (R03783, EC 1.14.14.19). Catalysed by steroid 17alpha-monooxygenase / 17alpha-hydroxyprogesterone deacetylase: 104059767.
(2) 17alpha-Hydroxypregnenolone <=> Dehydroepiandrosterone. 17alpha-Hydroxypregnenolone + [Reduced NADPH---hemoprotein reductase] + Oxygen <=> Dehydroepiandrosterone + Acetate + [Oxidized NADPH---hemoprotein reductase] + H2O (R08517, EC 1.14.14.32). Catalysed by steroid 17alpha-monooxygenase / 17alpha-hydroxyprogesterone deacetylase: 104059767.
(3) Dehydroepiandrosterone <=> Androstenedione. Dehydroepiandrosterone + NAD+ <=> Androstenedione + NADH + H+ (R01837, EC 1.1.1.145, 5.3.3.1). Catalysed by 3beta-hydroxy-Delta5-steroid dehydrogenase / steroid Delta-isomerase: 104055667.
(4) Androstenedione <=> 19-Hydroxyandrost-4-ene-3,17-dione. Androstenedione + [Reduced NADPH---hemoprotein reductase] + Oxygen <=> 19-Hydroxyandrost-4-ene-3,17-dione + [Oxidized NADPH---hemoprotein reductase] + H2O (R01840, EC 1.14.14.14). Catalysed by aromatase: 104054910.
(5) 19-Hydroxyandrost-4-ene-3,17-dione <=> 19-Oxoandrost-4-ene-3,17-dione. 19-Hydroxyandrost-4-ene-3,17-dione + [Reduced NADPH---hemoprotein reductase] + Oxygen <=> 19-Oxoandrost-4-ene-3,17-dione + [Oxidized NADPH---hemoprotein reductase] + 2 H2O (R04759, EC 1.14.14.14). Catalysed by aromatase: 104054910.
(6) 19-Oxoandrost-4-ene-3,17-dione <=> Estrone. 19-Oxoandrost-4-ene-3,17-dione + Oxygen + [Reduced NADPH---hemoprotein reductase] <=> Estrone + Formate + [Oxidized NADPH---hemoprotein reductase] + H2O (R02351, EC 1.14.14.14). Catalysed by aromatase: 104054910.

Pyrimidine degradation, uracil => beta-alanine, thymine => 3-aminoisobutanoate (module M00046, complete in this genome):
(1) Uracil <=> 5,6-Dihydrouracil. 5,6-Dihydrouracil + NADP+ <=> Uracil + NADPH + H+ (R00978, EC 1.3.1.2). Catalysed by dihydropyrimidine dehydrogenase (NADP+): DPYD (104061582).
(2) 5,6-Dihydrouracil <=> 3-Ureidopropionate. 5,6-Dihydrouracil + H2O <=> 3-Ureidopropionate (R02269, EC 3.5.2.2). Catalysed by dihydropyrimidinase: DPYS (104055162).
(3) 3-Ureidopropionate <=> beta-Alanine. 3-Ureidopropionate + H2O <=> beta-Alanine + CO2 + Ammonia (R00905, EC 3.5.1.6). Catalysed by beta-ureidopropionase: UPB1 (104068442).
(4) New starting compound: Thymine <=> (R)-5,6-Dihydrothymine. (R)-5,6-Dihydrothymine + NADP+ <=> Thymine + NADPH + H+ (R01415, EC 1.3.1.2). Catalysed by dihydropyrimidine dehydrogenase (NADP+): DPYD.
(5) (R)-5,6-Dihydrothymine <=> (R)-3-Ureidoisobutyrate. (R)-5,6-Dihydrothymine + H2O <=> (R)-3-Ureidoisobutyrate (R03055, EC 3.5.2.2). Catalysed by dihydropyrimidinase: DPYS.
(6) (R)-3-Ureidoisobutyrate <=> (R)-3-Amino-2-methylpropanoate. (R)-3-Ureidoisobutyrate + H2O <=> (R)-3-Amino-2-methylpropanoate + CO2 + Ammonia (R04666, EC 3.5.1.6). Catalysed by beta-ureidopropionase: UPB1.

Tyrosine degradation, tyrosine => homogentisate (module M00044, complete in this genome):
(1) L-Tyrosine <=> 3-(4-Hydroxyphenyl)pyruvate. L-Tyrosine + 2-Oxoglutarate <=> 3-(4-Hydroxyphenyl)pyruvate + L-Glutamate (R00734, EC 2.6.1.1, 2.6.1.5). Catalysed by tyrosine aminotransferase: TAT (104061244); aspartate aminotransferase, cytoplasmic: GOT1 (104059775); aspartate aminotransferase, mitochondrial: GOT2 (104068335). Alternatively: L-Tyrosine + H2O + Oxygen <=> 3-(4-Hydroxyphenyl)pyruvate + Ammonia + Hydrogen peroxide (R00729, EC 1.4.3.2). Catalysed by L-amino-acid oxidase: IL4I1 (104059733).
(2) 3-(4-Hydroxyphenyl)pyruvate <=> Homogentisate. 3-(4-Hydroxyphenyl)pyruvate + Oxygen <=> Homogentisate + CO2 (R02521, EC 1.13.11.27). Catalysed by 4-hydroxyphenylpyruvate dioxygenase: HPD (104058849).
(3) Homogentisate <=> 4-Maleylacetoacetate. Homogentisate + Oxygen <=> 4-Maleylacetoacetate (R02519, EC 1.13.11.5). Catalysed by homogentisate 1,2-dioxygenase: HGD (104055819).
(4) 4-Maleylacetoacetate <=> 4-Fumarylacetoacetate (R03181, EC 5.2.1.2). Catalysed by maleylacetoacetate isomerase: GSTZ1 (104064438).
(5) 4-Fumarylacetoacetate <=> Acetoacetate + Fumarate. Acetoacetate + Fumarate <=> 4-Fumarylacetoacetate + H2O (R01364, EC 3.7.1.2). Catalysed by fumarylacetoacetase: FAH (104059990).

Tetrahydrobiopterin biosynthesis, GTP => BH4 (module M00842, complete in this genome):
(1) GTP <=> Formamidopyrimidine nucleoside triphosphate. GTP + H2O <=> Formamidopyrimidine nucleoside triphosphate (R00428, EC 3.5.4.16). Catalysed by GTP cyclohydrolase IA: GCH1 (104057433).
(2) Formamidopyrimidine nucleoside triphosphate <=> 2,5-Diaminopyrimidine nucleoside triphosphate. Formamidopyrimidine nucleoside triphosphate + H2O <=> 2,5-Diaminopyrimidine nucleoside triphosphate + Formate (R05046, EC 3.5.4.16). Catalysed by GTP cyclohydrolase IA: GCH1.
(3) 2,5-Diaminopyrimidine nucleoside triphosphate <=> 2,5-Diamino-6-(5'-triphosphoryl-3',4'-trihydroxy-2'-oxopentyl)-amino-4-oxopyrimidine (R05048, EC 3.5.4.16). Catalysed by GTP cyclohydrolase IA: GCH1.
(4) 2,5-Diamino-6-(5'-triphosphoryl-3',4'-trihydroxy-2'-oxopentyl)-amino-4-oxopyrimidine <=> 7,8-Dihydroneopterin 3'-triphosphate. 7,8-Dihydroneopterin 3'-triphosphate + H2O <=> 2,5-Diamino-6-(5'-triphosphoryl-3',4'-trihydroxy-2'-oxopentyl)-amino-4-oxopyrimidine (R04639, EC 3.5.4.16). Catalysed by GTP cyclohydrolase IA: GCH1.
(5) 7,8-Dihydroneopterin 3'-triphosphate <=> 6-Pyruvoyltetrahydropterin. 7,8-Dihydroneopterin 3'-triphosphate <=> 6-Pyruvoyltetrahydropterin + Triphosphate (R04286, EC 4.2.3.12). Catalysed by 6-pyruvoyltetrahydropterin/6-carboxytetrahydropterin synthase: PTS (104067219).
(6) 6-Pyruvoyltetrahydropterin <=> Tetrahydrobiopterin. Tetrahydrobiopterin + 2 NADP+ <=> 6-Pyruvoyltetrahydropterin + 2 NADPH + 2 H+ (R08208, EC 1.1.1.153). Catalysed by sepiapterin reductase: SPR (104063537).

Pyrimidine deoxyribonucleotide biosynthesis, UDP => dTTP (module M00938, complete in this genome):
(1) UDP <=> dUDP. Reaction R02018 (RRM1, RRM2B, RRM2), as in step 7 of module M00053.
(2) dUDP <=> dUTP. Reaction R02331 (NME7, 104061926, 104061927, NME6, NME4, NME3, AK9), as in step 8 of module M00053.
(3) dUTP <=> dUMP. dUTP + H2O <=> dUMP + Diphosphate (R02100, EC 3.6.1.23). Catalysed by dUTP diphosphatase: DUT (104055729).
(4) dUMP <=> dTMP. dUMP + 5,10-Methylenetetrahydrofolate <=> Dihydrofolate + dTMP (R02101, EC 2.1.1.45). Catalysed by thymidylate synthase: TYMS (104063002).
(5) dTMP <=> dTDP. ATP + dTMP <=> ADP + dTDP (R02094, EC 2.7.4.9). Catalysed by dTMP kinase: DTYMK (104065302).
(6) dTDP <=> dTTP. ATP + dTDP <=> ADP + dTTP (R02093, EC 2.7.4.6). Catalysed by nucleoside-diphosphate kinase: NME7, 104061926, 104061927, NME6, NME4, NME3; adenylate/nucleoside-diphosphate kinase: AK9.

C19-Steroid hormone biosynthesis, pregnenolone => testosterone => dihydrotestosterone (module M00976, complete in this genome):
(1) Pregnenolone <=> 17alpha-Hydroxypregnenolone. Reaction R03783 (104059767), as in step 1 of module M00110.
(2) 17alpha-Hydroxypregnenolone <=> Dehydroepiandrosterone. Reaction R08517 (104059767), as in step 2 of module M00110.
(3) Dehydroepiandrosterone <=> Androstenedione. Reaction R01837 (104055667), as in step 3 of module M00110.
(4) Androstenedione <=> Testosterone. Testosterone + NAD+ <=> Androstenedione + NADH + H+ (R01836, EC 1.1.1.239). Catalysed by 17beta-estradiol 17-dehydrogenase / 3alpha(17beta)-hydroxysteroid dehydrogenase (NAD+): HSD17B2 (104059402). Alternatively: Testosterone + NADP+ <=> Androstenedione + NADPH + H+ (R01838, EC 1.1.1.64). Catalysed by testosterone 17beta-dehydrogenase (NADP+): HSD17B3 (104059932).
(5) Testosterone <=> Dihydrotestosterone. Dihydrotestosterone + NADP+ <=> Testosterone + NADPH + H+ (R02497, EC 1.3.1.22). Catalysed by 3-oxo-5-alpha-steroid 4-dehydrogenase 1: SRD5A1 (104067553); 3-oxo-5-alpha-steroid 4-dehydrogenase 2: SRD5A2 (104066527); 3-oxo-5-alpha-steroid 4-dehydrogenase 3 / polyprenol reductase: SRD5A3 (104067159).

Guanine ribonucleotide biosynthesis, IMP => GDP,GTP (module M00050, complete in this genome):
(1) IMP <=> Xanthosine 5'-phosphate. IMP + NAD+ + H2O <=> Xanthosine 5'-phosphate + NADH + H+ (R01130, EC 1.1.1.205). Catalysed by IMP dehydrogenase: IMPDH2 (104063653).
(2) Xanthosine 5'-phosphate <=> GMP. ATP + Xanthosine 5'-phosphate + Ammonia <=> AMP + Diphosphate + GMP (R01230, EC 6.3.5.2). Catalysed by GMP synthase (glutamine-hydrolysing): GMPS (104058254). Alternatively: ATP + Xanthosine 5'-phosphate + L-Glutamine + H2O <=> AMP + Diphosphate + GMP + L-Glutamate (R01231, EC 6.3.5.2). Catalysed by GMP synthase (glutamine-hydrolysing): GMPS.
(3) GMP <=> GDP. ATP + GMP <=> ADP + GDP (R00332, EC 2.7.4.8). Catalysed by guanylate kinase: GUK1 (104056954).
(4) GDP <=> GTP. ATP + GDP <=> ADP + GTP (R00330, EC 2.7.4.6). Catalysed by nucleoside-diphosphate kinase: NME7, 104061926, 104061927, NME6, NME4, NME3; adenylate/nucleoside-diphosphate kinase: AK9.

Pyrimidine ribonucleotide biosynthesis, UMP => UDP/UTP,CDP/CTP (module M00052, complete in this genome):
(1) UMP <=> UDP. ATP + UMP <=> ADP + UDP (R00158, EC 2.7.4.14). Catalysed by UMP-CMP kinase: CMPK1 (104060199); UMP-CMP kinase 2, mitochondrial: CMPK2 (104063543).
(2) UDP <=> UTP. ATP + UDP <=> ADP + UTP (R00156, EC 2.7.4.6). Catalysed by nucleoside-diphosphate kinase: NME7, 104061926, 104061927, NME6, NME4, NME3; adenylate/nucleoside-diphosphate kinase: AK9.
(3) UTP <=> CTP. ATP + UTP + Ammonia <=> ADP + Orthophosphate + CTP (R00571, EC 6.3.4.2). Catalysed by CTP synthase: CTPS2 (104063394), CTPS1 (104063554). Alternatively: ATP + UTP + L-Glutamine + H2O <=> ADP + Orthophosphate + CTP + L-Glutamate (R00573, EC 6.3.4.2). Catalysed by CTP synthase: CTPS2, CTPS1.
(4) CTP <=> CDP. ATP + CDP <=> ADP + CTP (R00570, EC 2.7.4.6). Catalysed by nucleoside-diphosphate kinase: NME7, 104061926, 104061927, NME6, NME4, NME3; adenylate/nucleoside-diphosphate kinase: AK9.

C1-unit interconversion, eukaryotes (module M00141, complete in this genome):
(1) Tetrahydrofolate <=> 5,10-Methylenetetrahydrofolate. 5,10-Methylenetetrahydrofolate + Glycine + H2O <=> Tetrahydrofolate + L-Serine (R00945, EC 2.1.2.1). Catalysed by glycine hydroxymethyltransferase: SHMT1 (104060391), SHMT2 (104063983).
(2) 5,10-Methylenetetrahydrofolate <=> 5,10-Methenyltetrahydrofolate. 5,10-Methylenetetrahydrofolate + NADP+ <=> 5,10-Methenyltetrahydrofolate + NADPH (R01220, EC 1.5.1.5). Catalysed by methylenetetrahydrofolate dehydrogenase (NADP+) / methenyltetrahydrofolate cyclohydrolase / formyltetrahydrofolate synthetase: MTHFD1 (104062339). Alternatively: 5,10-Methylenetetrahydrofolate + NAD+ <=> 5,10-Methenyltetrahydrofolate + NADH (R01218, EC 1.5.1.15). Catalysed by methylenetetrahydrofolate dehydrogenase(NAD+) / 5,10-methenyltetrahydrofolate cyclohydrolase: MTHFD2 (104065439), 104067484.
(3) 5,10-Methenyltetrahydrofolate <=> 10-Formyltetrahydrofolate. 5,10-Methenyltetrahydrofolate + H2O <=> 10-Formyltetrahydrofolate + H+ (R01655, EC 3.5.4.9). Catalysed by methylenetetrahydrofolate dehydrogenase (NADP+) / methenyltetrahydrofolate cyclohydrolase / formyltetrahydrofolate synthetase: MTHFD1; methylenetetrahydrofolate dehydrogenase(NAD+) / 5,10-methenyltetrahydrofolate cyclohydrolase: MTHFD2, 104067484.
(4) 10-Formyltetrahydrofolate <=> Tetrahydrofolate. Tetrahydrofolate + Formate + ATP <=> ADP + Orthophosphate + 10-Formyltetrahydrofolate (R00943, EC 6.3.4.3). Catalysed by methylenetetrahydrofolate dehydrogenase (NADP+) / methenyltetrahydrofolate cyclohydrolase / formyltetrahydrofolate synthetase: MTHFD1; monofunctional C1-tetrahydrofolate synthase, mitochondrial: MTHFD1L (104062276).

Catecholamine biosynthesis, tyrosine => dopamine => noradrenaline => adrenaline (module M00042, complete in this genome):
(1) L-Tyrosine <=> 3,4-Dihydroxy-L-phenylalanine. L-Tyrosine + Oxygen <=> 3,4-Dihydroxy-L-phenylalanine + H2O (R00731, EC 1.14.18.1). Catalysed by tyrosinase: TYR (104064099). Alternatively: Tetrahydrobiopterin + L-Tyrosine + Oxygen <=> 3,4-Dihydroxy-L-phenylalanine + Dihydrobiopterin + H2O (R01815, EC 1.14.16.2). Catalysed by tyrosine 3-monooxygenase: 104058958, TH (104068902).
(2) 3,4-Dihydroxy-L-phenylalanine <=> Dopamine. 3,4-Dihydroxy-L-phenylalanine <=> Dopamine + CO2 (R02080, EC 4.1.1.28). Catalysed by aromatic-L-amino-acid/L-tryptophan decarboxylase: DDC (104059207).
(3) Dopamine <=> L-Noradrenaline. Dopamine + 2 Ascorbate + Oxygen <=> L-Noradrenaline + 2 Monodehydroascorbate + H2O (R02535, EC 1.14.17.1). Catalysed by dopamine beta-monooxygenase: DBH (104066832).
(4) L-Noradrenaline <=> L-Adrenaline. S-Adenosyl-L-methionine + L-Noradrenaline <=> S-Adenosyl-L-homocysteine + L-Adrenaline (R02533, EC 2.1.1.28). Catalysed by phenylethanolamine N-methyltransferase: PNMT (104067976).

Coenzyme A biosynthesis, pantothenate => CoA (module M00120, complete in this genome):
(1) Pantothenate <=> D-4'-Phosphopantothenate. ATP + Pantothenate <=> ADP + D-4'-Phosphopantothenate (R03018, EC 2.7.1.33). Catalysed by type II pantothenate kinase: PANK2 (104064524), PANK1 (104067872), PANK3 (104067995).
(2) D-4'-Phosphopantothenate <=> (R)-4'-Phosphopantothenoyl-L-cysteine. ATP + D-4'-Phosphopantothenate + L-Cysteine <=> AMP + Diphosphate + (R)-4'-Phosphopantothenoyl-L-cysteine (R04230, EC 6.3.2.51). Catalysed by phosphopantothenate---cysteine ligase (ATP): PPCS (104062255).
(3) (R)-4'-Phosphopantothenoyl-L-cysteine <=> Pantetheine 4'-phosphate. (R)-4'-Phosphopantothenoyl-L-cysteine <=> Pantetheine 4'-phosphate + CO2 (R03269, EC 4.1.1.36). Catalysed by phosphopantothenoylcysteine decarboxylase: PPCDC (104066301).
(4) Pantetheine 4'-phosphate <=> Dephospho-CoA. ATP + Pantetheine 4'-phosphate <=> Diphosphate + Dephospho-CoA (R03035, EC 2.7.7.3). Catalysed by phosphopantetheine adenylyltransferase / dephospho-CoA kinase: COASY (104054475).
(5) Dephospho-CoA <=> CoA. ATP + Dephospho-CoA <=> ADP + CoA (R00130, EC 2.7.1.24). Catalysed by phosphopantetheine adenylyltransferase / dephospho-CoA kinase: COASY.

Sphingosine biosynthesis (module M00099, complete in this genome):
(1) Palmitoyl-CoA <=> 3-Dehydrosphinganine. Palmitoyl-CoA + L-Serine <=> 3-Dehydrosphinganine + CoA + CO2 (R01281, EC 2.3.1.50). Catalysed by serine palmitoyltransferase: SPTLC3 (104055382), SPTLC1 (104064074), SPTLC2 (104064442).
(2) 3-Dehydrosphinganine <=> Sphinganine. Sphinganine + NADP+ <=> 3-Dehydrosphinganine + NADPH + H+ (R02978, EC 1.1.1.102). Catalysed by 3-dehydrosphinganine reductase: KDSR (104066921).
(3) Sphinganine <=> Dihydroceramide. Acyl-CoA + Sphinganine <=> CoA + Dihydroceramide (R06517, EC 2.3.1.291, 2.3.1.297, 2.3.1.298, 2.3.1.299). Catalysed by sphingoid base N-stearoyltransferase: CERS1 (104065773); sphingoid base N-palmitoyltransferase: CERS6 (104054617), CERS5 (104055135); very-long-chain ceramide synthase: CERS2 (104066028), 128849227, 128849270; very-long-chain ceramide synthase / ultra-long-chain ceramide synthase: CERS3 (104062938).
(4) Dihydroceramide <=> N-Acylsphingosine. Dihydroceramide + 2 Ferrocytochrome b5 + Oxygen + 2 H+ <=> N-Acylsphingosine + 2 Ferricytochrome b5 + 2 H2O (R06519, EC 1.14.19.17). Catalysed by sphingolipid 4-desaturase/C4-monooxygenase: DEGS2 (104057744), DEGS1 (104067032).
(5) N-Acylsphingosine <=> Sphingosine. N-Acylsphingosine + H2O <=> Fatty acid + Sphingosine (R01494, EC 3.5.1.23). Catalysed by alkaline ceramidase: ACER2 (104063174), ACER1 (104065412); acid ceramidase: ASAH1 (104067121); neutral ceramidase: 104060045.

Keratan sulfate degradation (module M00079, complete in this genome):
(1) Keratan sulfate <=> (Gal)2 (GlcNAc)2 (S)3. Reaction R07805.
(2) (Gal)2 (GlcNAc)2 (S)3 <=> (Gal)2 (GlcNAc)2 (S)2. G01945 + H2O <=> G01977 + Sulfate (R07806, EC 3.1.6.4). Catalysed by N-acetylgalactosamine-6-sulfatase: GALNS (104061255).
(3) (Gal)2 (GlcNAc)2 (S)2 <=> (Gal)1 (GlcNAc)2 (S)2. G01977 + H2O <=> G13073 + D-Galactose (R07807, EC 3.2.1.23). Catalysed by beta-galactosidase: GLB1 (104068857).
(4) (Gal)1 (GlcNAc)2 (S)2 <=> (Gal)1 (GlcNAc)2 (S)1. G13073 + H2O <=> G13074 + Sulfate (R07808, EC 3.1.6.14). Catalysed by N-acetylglucosamine-6-sulfatase: GNS.
(5) (Gal)1 (GlcNAc)2 (S)1 <=> (Gal)1 (GlcNAc)1 (S)1. G13074 + H2O <=> G01391 + N-Acetyl-D-glucosamine (R07809, EC 3.2.1.52). Catalysed by hexosaminidase: HEXB (104056391), HEXA (104066324).
* Alternative to steps 4-5: (Gal)1 (GlcNAc)2 (S)2 <=> (Gal)1 (GlcNAc)1 (S)1. G13073 + H2O <=> G01391 + N-Acetyl-D-glucosamine 6-sulfate (R07810, EC 3.2.1.52). Catalysed by hexosaminidase: HEXB, HEXA.

Guanine ribonucleotide degradation, GMP => Urate (module M00959, complete in this genome):
(1) GMP <=> Guanosine. GMP + H2O <=> Guanosine + Orthophosphate (R01227, EC 3.1.3.5). Catalysed by 5'-nucleotidase: NT5C1B, 104057924, NT5C2, NT5C1A, NT5M, 104068908; 5'-nucleotidase: NT5E.
(2) Guanosine <=> Guanine. Guanosine + Orthophosphate <=> Guanine + alpha-D-Ribose 1-phosphate (R02147, EC 2.4.2.1). Catalysed by purine-nucleoside phosphorylase: 104068382, PNP; purine-nucleoside/S-methyl-5'-thioadenosine phosphorylase / adenosine deaminase: LACC1.
(3) Guanine <=> Xanthine. Guanine + H2O <=> Xanthine + Ammonia (R01676, EC 3.5.4.3). Catalysed by guanine deaminase: GDA (104062044).
(4) Xanthine <=> Urate. Reaction R02103 (XDH), as in step 7 of module M00958. Alternatively: Reaction R02107 (XDH), as in step 7 of module M00958.

CMP-Neu5Ac/Neu5Gc biosynthesis, animals, UDP-GlcNAc => CMP-Neu5Ac => CMP-Neu5Gc (module M00955, complete in this genome):
(1) UDP-N-acetyl-alpha-D-glucosamine <=> N-Acetyl-D-mannosamine. UDP-N-acetyl-alpha-D-glucosamine + H2O <=> N-Acetyl-D-mannosamine + UDP (R00414, EC 3.2.1.183). Catalysed by bifunctional UDP-N-acetylglucosamine 2-epimerase / N-acetylmannosamine kinase: GNE (104059926).
(2) N-Acetyl-D-mannosamine <=> N-Acetyl-D-mannosamine 6-phosphate. ATP + N-Acetyl-D-mannosamine <=> ADP + N-Acetyl-D-mannosamine 6-phosphate (R02705, EC 2.7.1.60). Catalysed by bifunctional UDP-N-acetylglucosamine 2-epimerase / N-acetylmannosamine kinase: GNE.
(3) N-Acetyl-D-mannosamine 6-phosphate <=> N-Acetylneuraminate 9-phosphate. N-Acetylneuraminate 9-phosphate + Orthophosphate <=> N-Acetyl-D-mannosamine 6-phosphate + Phosphoenolpyruvate + H2O (R04435, EC 2.5.1.56, 2.5.1.57). Catalysed by sialic acid synthase: NANS (104059924).
(4) N-Acetylneuraminate 9-phosphate <=> N-Acetylneuraminate. N-Acetylneuraminate 9-phosphate + H2O <=> N-Acetylneuraminate + Orthophosphate (R01805, EC 3.1.3.29). Catalysed by N-acylneuraminate-9-phosphatase: NANP (104057919).
(5) N-Acetylneuraminate <=> CMP-N-acetylneuraminate. CTP + N-Acetylneuraminate <=> Diphosphate + CMP-N-acetylneuraminate (R01117, EC 2.7.7.43). Catalysed by N-acylneuraminate/3-deoxy-D-glycero-D-galacto-nononate cytidylyltransferase: CMAS (104059292).
(6) CMP-N-acetylneuraminate <=> CMP-N-glycoloylneuraminate. Reaction R01115.

Thyroid hormone biosynthesis, tyrosine => triiodothyronine/thyroxine (module M00043, complete in this genome):
(1) L-Tyrosine <=> 3-Iodo-L-tyrosine. Hydroiodic acid + 3-Iodo-L-tyrosine <=> Iodine + L-Tyrosine (R03539, EC 1.11.1.8). Catalysed by thyroid peroxidase: TPO (104064875).
(2) 3-Iodo-L-tyrosine <=> 3,5-Diiodo-L-tyrosine. Hydroiodic acid + 3,5-Diiodo-L-tyrosine <=> 3-Iodo-L-tyrosine + Iodine (R03973, EC 1.11.1.8). Catalysed by thyroid peroxidase: TPO.
(3) 3,5-Diiodo-L-tyrosine <=> Triiodothyronine. 3-Iodo-L-tyrosine + 3,5-Diiodo-L-tyrosine + Hydrogen peroxide <=> Triiodothyronine + Dehydroalanine + 2 H2O (R03953, EC 1.11.1.8). Catalysed by thyroid peroxidase: TPO.
(4) From the product of step 2: 3,5-Diiodo-L-tyrosine <=> Thyroxine. 2 3,5-Diiodo-L-tyrosine + Hydrogen peroxide <=> Thyroxine + Dehydroalanine + 2 H2O (R03208, EC 1.11.1.8). Catalysed by thyroid peroxidase: TPO.

Methionine degradation (module M00035, complete in this genome):
(1) L-Methionine <=> S-Adenosyl-L-methionine. Orthophosphate + Diphosphate + S-Adenosyl-L-methionine <=> ATP + L-Methionine + H2O (R00177, EC 2.5.1.6). Catalysed by S-adenosylmethionine synthetase: MAT2B (104062922), MAT1A (104063038), MAT2A (104063194).
(2) S-Adenosyl-L-methionine <=> S-Adenosyl-L-homocysteine. S-Adenosyl-L-methionine + DNA cytosine <=> S-Adenosyl-L-homocysteine + 5-Methylcytosine in DNA (R04858, EC 2.1.1.37). Catalysed by DNA (cytosine-5)-methyltransferase 3: DNMT3A (104061804).
(3) S-Adenosyl-L-homocysteine <=> L-Homocysteine. S-Adenosyl-L-homocysteine + H2O <=> Adenosine + L-Homocysteine (R00192, EC 3.13.2.1). Catalysed by adenosylhomocysteinase: AHCYL1 (104058973), AHCYL2 (104061376), AHCY (104063218).
(4) L-Serine + L-Homocysteine <=> L-Cystathionine. L-Serine + L-Homocysteine <=> L-Cystathionine + H2O (R01290, EC 4.2.1.22). Catalysed by cystathionine beta-synthase: 104059240, 104059241.

Adenine ribonucleotide biosynthesis, IMP => ADP,ATP (module M00049, complete in this genome):
(1) IMP <=> N6-(1,2-Dicarboxyethyl)-AMP. GTP + IMP + L-Aspartate <=> GDP + Orthophosphate + N6-(1,2-Dicarboxyethyl)-AMP (R01135, EC 6.3.4.4). Catalysed by adenylosuccinate synthase: ADSS2 (104058201), ADSS1 (104059341).
(2) N6-(1,2-Dicarboxyethyl)-AMP <=> AMP. N6-(1,2-Dicarboxyethyl)-AMP <=> Fumarate + AMP (R01083, EC 4.3.2.2). Catalysed by adenylosuccinate lyase: ADSL (104055509).
(3) AMP => ADP. ATP + AMP <=> 2 ADP (R00127, EC 2.7.4.3). Catalysed by adenylate kinase: AK5 (104057532), AK7 (104057797), AK2 (104060082), AK4 (104066588), AK1 (104066778), AK8 (104066928); adenylate kinase: AK6 (104058740); adenylate/nucleoside-diphosphate kinase: AK9. Alternatively: Nucleoside triphosphate + AMP <=> NDP + ADP (R00333, EC 2.7.4.10). Catalysed by nucleoside-triphosphate--adenylate kinase: AK3 (104056390).
(4) ADP <=> ATP. ATP + NDP <=> ADP + Nucleoside triphosphate (R00331, EC 2.7.4.6). Catalysed by nucleoside-diphosphate kinase: NME7, 104061926, 104061927, NME6, NME4, NME3; adenylate/nucleoside-diphosphate kinase: AK9.

Inositol phosphate metabolism, PI=> PIP2 => Ins(1,4,5)P3 => Ins(1,3,4,5)P4 (module M00130, complete in this genome):
(1) 1-Phosphatidyl-D-myo-inositol <=> 1-Phosphatidyl-1D-myo-inositol 4-phosphate. ATP + 1-Phosphatidyl-D-myo-inositol <=> ADP + 1-Phosphatidyl-1D-myo-inositol 4-phosphate (R03361, EC 2.7.1.67). Catalysed by phosphatidylinositol 4-kinase A: PI4KA (104064382); phosphatidylinositol 4-kinase type 2: PI4K2A (104059788), PI4K2B (104063291); phosphatidylinositol 4-kinase B: PI4KB (104055702).
(2) 1-Phosphatidyl-1D-myo-inositol 4-phosphate <=> 1-Phosphatidyl-D-myo-inositol 4,5-bisphosphate. ATP + 1-Phosphatidyl-1D-myo-inositol 4-phosphate <=> ADP + 1-Phosphatidyl-D-myo-inositol 4,5-bisphosphate (R03469, EC 2.7.1.68). Catalysed by 1-phosphatidylinositol-4-phosphate 5-kinase: PIP5K1A (104055693), PIP5K1C (104062085), PIP5K1B (104063165).
(3) 1-Phosphatidyl-D-myo-inositol 4,5-bisphosphate <=> D-myo-Inositol 1,4,5-trisphosphate. 1-Phosphatidyl-D-myo-inositol 4,5-bisphosphate + H2O <=> D-myo-Inositol 1,4,5-trisphosphate + 1,2-Diacyl-sn-glycerol (R03435, EC 3.1.4.11). Catalysed by phosphatidylinositol phospholipase C, gamma-1: PLCG1 (104057059), 104063945; phosphatidylinositol phospholipase C, delta: PLCD4 (104056671), PLCD1 (104056974), PLCD3 (104064900); phosphatidylinositol phospholipase C, beta: PLCB4 (104055376), PLCB1 (104055439), PLCB2 (104064431); phosphatidylinositol phospholipase C, gamma-2: PLCG2 (104059381); phosphatidylinositol phospholipase C, epsilon: PLCE1 (104067867); phosphatidylinositol phospholipase C, zeta: PLCZ1 (104065644); phosphatidylinositol phospholipase C, eta: PLCH1 (104058258), PLCH2 (104059853).
(4) D-myo-Inositol 1,4,5-trisphosphate <=> 1D-myo-Inositol 1,3,4,5-tetrakisphosphate. ATP + D-myo-Inositol 1,4,5-trisphosphate <=> ADP + 1D-myo-Inositol 1,3,4,5-tetrakisphosphate (R03433, EC 2.7.1.127). Catalysed by 1D-myo-inositol-triphosphate 3-kinase: ITPKB (104067062), ITPKA (104067334).

Melatonin biosynthesis, animals, tryptophan => serotonin => melatonin (module M00037, complete in this genome):
(1) L-Tryptophan <=> 5-Hydroxy-L-tryptophan. Tetrahydrobiopterin + L-Tryptophan + Oxygen <=> 5-Hydroxy-L-tryptophan + Dihydrobiopterin + H2O (R01814, EC 1.14.16.4). Catalysed by tryptophan 5-monooxygenase: TPH2 (104064049), TPH1 (104068887).
(2) 5-Hydroxy-L-tryptophan <=> Serotonin. 5-Hydroxy-L-tryptophan <=> Serotonin + CO2 (R02701, EC 4.1.1.28). Catalysed by aromatic-L-amino-acid/L-tryptophan decarboxylase: DDC.
(3) Serotonin <=> N-Acetylserotonin. Acetyl-CoA + Serotonin <=> CoA + N-Acetylserotonin (R02911, EC 2.3.1.87). Catalysed by arylalkylamine N-acetyltransferase: AANAT (104068672).
(4) N-Acetylserotonin <=> Melatonin. S-Adenosyl-L-methionine + N-Acetylserotonin <=> S-Adenosyl-L-homocysteine + Melatonin (R03130, EC 2.1.1.4). Catalysed by acetylserotonin O-methyltransferase: ASMT (104063724).

Histidine degradation, histidine => N-formiminoglutamate => glutamate (module M00045, complete in this genome):
(1) L-Histidine <=> Urocanate. L-Histidine <=> Urocanate + Ammonia (R01168, EC 4.3.1.3). Catalysed by histidine ammonia-lyase: HAL (104055172).
